One subsystem of AGORA2 Rhodococcus equi ATCC 33707, a genome-scale metabolic model of Rhodococcus equi ATCC 33707, version 2.01: 4 reactions and 5 genes.

1. Cystathionine Gamma-Lyase, EC 4.4.1.1
   H2O + selenomethionine ⇌ 2-Oxobutanoate + Methaneselenol + Ammonium  (cytosol)
   Genes: 525370.3.3990.peg
   KEGG R04770

2. Se-Adenosylselenohomocysteine Hydrolase, EC 3.3.1.1
   H2O + Se-Adenosylselenohomocysteine → Adenosine + Selenohomocysteine  (cytosol)
   Genes: g.26854.CDS.2494
   MetaNetX MNXR4794

3. Selanocystathionine Beta-Synthase, EC 4.2.1.22
   Selenohomocysteine + L-serine → H2O + Selenocystathionine  (cytosol)
   Genes: g.26854.CDS.4272
   MetaNetX MNXR4803

4. Selenophosphate Synthase, EC 2.7.9.3
   ATP + H2O + Selenide → AMP + phosphate + Selenophosphate  (cytosol)
   Genes: ((g.26854.CDS.3186)) or ((g.26854.CDS.4363))
   MetaNetX MNXR84186

Subsystem: Selenoamino acid metabolism